# Cardiolipin Biosynthesis CL(10:0/18:0/20:0/23:0) (SMP0178640)

Organism: Homo sapiens
Category: Metabolic

## Summary
Cardiolipin (CL) is an important component of the inner mitochondrial membrane where it constitutes about 20% of the total lipid composition. It is essential for the optimal function of numerous enzymes that are involved in mitochondrial energy metabolism (Wikipedia). Cardiolipin biosynthesis occurs mainly in the mitochondria, but there also exists an alternative synthesis route for CDP-diacylglycerol that takes place in the endoplasmic reticulum. This second route may supplement this pathway. All membrane-localized enzymes are coloured dark green in the image. First, dihydroxyacetone phosphate (or glycerone phosphate) from glycolysis is used by the cytosolic enzyme glycerol-3-phosphate dehydrogenase [NAD(+)] to synthesize sn-glycerol 3-phosphate. Second, the mitochondrial outer membrane enzyme glycerol-3-phosphate acyltransferase esterifies an acyl-group to the sn-1 position of sn-glycerol 3-phosphate to form 1-acyl-sn-glycerol 3-phosphate (lysophosphatidic acid or LPA). Third, the enzyme 1-acyl-sn-glycerol-3-phosphate acyltransferase converts LPA into phosphatidic acid (PA or 1,2-diacyl-sn-glycerol 3-phosphate) by esterifying an acyl-group to the sn-2 position of the glycerol backbone. PA is then transferred to the inner mitochondrial membrane to continue cardiolipin synthesis. Fourth, magnesium-dependent phosphatidate cytidylyltransferase catalyzes the conversion of PA into CDP-diacylglycerol. Fifth, CDP-diacylglycerol--glycerol-3-phosphate 3-phosphatidyltransferase synthesizes phosphatidylglycerophosphate (PGP). Sixth, phosphatidylglycerophosphatase and protein-tyrosine phosphatase dephosphorylates PGP to form phosphatidylglycerol (PG). Last, cardiolipin synthase catalyzes the synthesis of cardiolipin by transferring a phosphatidyl group from a second CDP-diacylglycerol to PG. It requires a divalent metal cation cofactor.

## References
PMID 16678169, PMID 21173190, PMID 22409430, PMID 16460752, PMID 24549054, PMID 7772607, PMID 14702039, PMID 17974005